One subsystem of 747.973 (emmamglass/PATHGENN), a genome-scale metabolic model of Pasteurella multocida: 9 reactions and 10 genes.
The model file names no subsystems; reactions are grouped by the subsystem or pathway that their identifiers have in BiGG, VMH, KEGG or MetaCyc, so a group may be only a fragment of its pathway.
Identifiers like cbc:CbuK_1488 are KEGG genes, often of other species, which seem to stand in for this genome's matching genes.

reaction | equation | compartment | EC | gene rule | PMID
Thiamin Hydrolase | Toxopyrimidine + 4-Methyl-5--2-hydroxyethyl-thiazole -> Thiamin + H2O | cytosol | 3.5.99.2 | pdag:4362423_01616 | -
Hydroxyethylthiazole Kinase | ATP + 4-Methyl-5--2-hydroxyethyl-thiazole <-> 4-Methyl-5--2-phosphoethyl-thiazole + ADP + H+ | cytosol | 2.7.1.50 | pdag:4362423_01618 | -
Tmp-Ppase | H+ + 4-Methyl-5--2-phosphoethyl-thiazole + 4-Amino-2-methyl-5-diphosphomethylpyrimidine <-> Thiamine phosphate + PPi | cytosol | 2.5.1.3 | pdag:4362423_01620 | -
ATP:thiamin-phosphate phosphotransferase | ATP + Thiamine phosphate -> ADP + TPP | cytosol | 2.7.4.16 | pdag:4362423_00633 or cbc:CbuK_1488 | -
Thiamin Diphosphate Phosphohydrolase | H2O + TPP <-> Phosphate + H+ + Thiamine phosphate | cytosol | 3.6.1.15 | psuu:Psuf_007680 or pdag:4362423_00567 | -
Rxnqt-4191.D | H2O + Thiamine phosphate -> Phosphate + H+ + Thiamin | cytosol | 3.1.3.-, 3.1.3.100, 3.1.3.2 | psuu:Psuf_007680 or llm:llmg_1854 or pdag:4362423_00567 | -
Hydroxymethylpyrimidine Kinase (Phosphorylating) | ATP + Toxopyrimidine <-> ADP + H+ + 4-Amino-5-phosphomethyl-2-methylpyrimidine | cytosol | 2.7.1.49 | pdag:4362423_01619 | -
Hydroxymethylpyrimidine Phosphokinase | 4-Amino-5-phosphomethyl-2-methylpyrimidine + ATP <-> 4-Amino-2-methyl-5-diphosphomethylpyrimidine + ADP | cytosol | 2.7.4.7 | pdag:4362423_01619 | -
1-Deoxy-D-Xylulose-5-Phosphate Synthase | Pyruvate + H+ + Glyceraldehyde3-phosphate -> CO2 + 1-deoxy-D-xylulose5-phosphate | cytosol | 2.2.1.7 | pdag:4362423_00838 | -

Genes: pdag:4362423_01616, pdag:4362423_01618, pdag:4362423_01619, pdag:4362423_00838, pdag:4362423_01620, pdag:4362423_00633, cbc:CbuK_1488, psuu:Psuf_007680, llm:llmg_1854, pdag:4362423_00567

Subsystem: Thiamine metabolism